One subsystem of Path2Models BMID000000142581, a genome-scale metabolic model of Listeria monocytogenes SLCC2372: 19 reactions and 32 genes.
The model assigns no subsystems; reactions are grouped by the KEGG pathway of their KEGG reaction, so a group may be only a fragment of its pathway. Arrows are two-way because the pipeline did not curate directions.

- ATP + L-aspartate(1-) <-> 4-phosphonato-L-aspartic acid(2-) + ADP in the intracellular. ATP:L-aspartate 4-phosphotransferase (EC 2.7.2.4), encoded by LMOSLCC2372_1231 or LMOSLCC2372_1497 or LMOSLCC2372_2437.
- H(+) + 4-phosphonato-L-aspartic acid(2-) + NADPH <-> L-aspartate 4-semialdehyde + NADP(+) + phosphate in the intracellular. L-Aspartate-4-semialdehyde:NADP+ oxidoreductase (phosphorylating) (EC 1.2.1.11), encoded by LMOSLCC2372_1498.
- H(+) + NADH(2-) + L-aspartate 4-semialdehyde <-> L-homoserine zwitterion + NAD(+) in the intracellular. L-Homoserine:NAD+ oxidoreductase (EC 1.1.1.3), encoded by LMOSLCC2372_2611.
- H(+) + O-phosphonato-L-homoserine(2-) + ADP <-> ATP + L-homoserine zwitterion in the intracellular. ATP:L-homoserine O-phosphotransferase (EC 2.7.1.39), encoded by LMOSLCC2372_2609.
- H(+) + L-aspartate 4-semialdehyde + NADPH <-> L-homoserine zwitterion + NADP(+) in the intracellular. L-homoserine:NADP+ oxidoreductase (EC 1.1.1.3), encoded by LMOSLCC2372_2611.
- H(+) + NADH(2-) + 3-phospho-hydroxypyruvate <-> 3-phospho-D-glycerate + NAD(+) in the intracellular. 3-Phospho-D-glycerate:NAD+ 2-oxidoreductase (EC 1.1.1.95), encoded by LMOSLCC2372_2904.
- 3-phospho-D-glycerate <-> 2-phospho-D-glycerate in the intracellular. 2-Phospho-D-glycerate 2,3-phosphomutase (EC 5.4.2.1, 5.4.2.4), encoded by LMOSLCC2372_0269 or LMOSLCC2372_0526 or LMOSLCC2372_0565 or LMOSLCC2372_0566 or LMOSLCC2372_0920 or LMOSLCC2372_1302 or LMOSLCC2372_2273 or LMOSLCC2372_2518.
- H(+) + 3-phospho-D-glycerate + ADP <-> D-glycerate + ATP in the intracellular. ATP:(R)-glycerate 3-phosphotransferase (EC 2.7.1.31), encoded by LMOSLCC2372_2815 or LMOSLCC2372_2912.
- H(+) + NADH(2-) + lipoylprotein <-> dihydrolipoylprotein + NAD(+) in the intracellular. dihydrolipoylprotein:NAD+ oxidoreductase (EC 1.8.1.4), encoded by LMOSLCC2372_1069 or LMOSLCC2372_1432.
- NH4(+) + dihydrolipoylprotein + (6R)-5,10-methylenetetrahydrofolate <-> (6S)-5,6,7,8-tetrahydrofolate + S(8)-aminomethyldihydrolipoylprotein in the intracellular. S-aminomethyldihydrolipoylprotein:(6S)-tetrahydrofolate aminomethyltransferase (ammonia-forming) (EC 2.1.2.10), encoded by LMOSLCC2372_1409 or LMOSLCC2372_2602.
- CO(2) + S(8)-aminomethyldihydrolipoylprotein <-> glycine + lipoylprotein in the intracellular. glycine:lipoylprotein oxidoreductase (decarboxylating and acceptor-aminomethylating) (EC 1.4.4.2), encoded by LMOSLCC2372_1410 or LMOSLCC2372_1411.
- (6R)-5,10-methylenetetrahydrofolate + H2O + glycine <-> L-serine + (6S)-5,6,7,8-tetrahydrofolate in the intracellular. 5,10-Methylenetetrahydrofolate:glycine hydroxymethyltransferase (EC 2.1.2.1), encoded by LMOSLCC2372_2602 or LMOSLCC2372_1409.
- NH4(+) + pyruvate <-> L-serine in the intracellular. L-serine ammonia-lyase (EC 4.2.1.13, 4.3.1.15, 4.3.1.17, 4.3.1.19), encoded by LMOSLCC2372_1878 or LMOSLCC2372_1879 or LMOSLCC2372_2057.
- H2O + D-glyceraldehyde 3-phosphate + L-tryptophan zwitterion <-> L-serine + (1S,2R)-1-C-(indol-3-yl)glycerol 3-phosphate(2-) in the intracellular. L-serine hydro-lyase [adding 1-C-(indol-3-yl)glycerol 3-phosphate; L-tryptophan and glyceraldehyde-3-phosphate-forming] (EC 4.2.1.20), encoded by LMOSLCC2372_1692 or LMOSLCC2372_1693.
- L-serine + glyoxylate <-> glycine + 3-hydroxypyruvate in the intracellular. L-Serine:glyoxylate aminotransferase (EC 2.6.1.45), encoded by LMOSLCC2372_2602.
- 2-oxoglutarate + O-phospho-L-serine <-> 3-phospho-hydroxypyruvate + L-glutamate in the intracellular. 3-Phosphoserine:2-oxoglutarate aminotransferase (EC 2.6.1.52), encoded by LMOSLCC2372_2905.
- NH4(+) + 2-oxobutanoate <-> L-threonine zwitterion in the intracellular. L-threonine ammonia-lyase (2-oxobutanoate-forming) (EC 4.3.1.19), encoded by LMOSLCC2372_2057.
- O-phosphonato-L-homoserine(2-) + H2O <-> L-threonine zwitterion + phosphate in the intracellular. O-phospho-L-homoserine phosphate-lyase (adding water;L-threonine-forming) (EC 4.2.3.1, 4.2.99.2), encoded by LMOSLCC2372_2610.
- homocysteine zwitterion + betaine <-> N,N-dimethylglycine zwitterion + L-methionine zwitterion in the intracellular. Trimethylaminoacetate:L-homosysteine S-methyltransferase (EC 2.1.1.5), encoded by LMOSLCC2372_1743 or LMOSLCC2372_1746.

Subsystem: Glycine, serine and threonine metabolism